modelPP_SOD (edkerk/pcSecYeastSpecies): Tyrosine, Tryptophan, and Phenylalanine Metabolism
Organism: Komagataella phaffii GS115
3 reactions.
The model file names no subsystems; reactions are grouped by the subsystem or pathway that their identifiers have in BiGG, VMH, KEGG or MetaCyc, so a group may be only a fragment of its pathway.

- H2O + Phosphoenolpyruvate + D-Erythrose 4-phosphate → Phosphate + 2-Dehydro-3-deoxy-D-arabino-heptonate 7-phosphate in the mitochondrion. 2-deoxy-D-arabino-heptulosonate 7-phosphate synthetase, mitochondrial (EC 2.5.1.54), no gene assigned.
- Acetyl-CoA + Spermine → H+ + CoA + N1-Acetylspermine in the cytoplasm. diamine transaminase (EC 2.3.1.57), no gene assigned.
- NAD+ + Prephenate → CO2 + NADH + 3-(4-Hydroxyphenyl)pyruvate in the cytoplasm. prephenate dehydrogenase (EC 1.3.1.12), no gene assigned.